Pathway: D-Amino acid metabolism - Mycolicibacterium neoaurum VKM Ac-1815D
KEGG pathway mne00470
Organism: Mycolicibacterium neoaurum VKM Ac-1815D (Prokaryotes > Bacteria > Actinomycetota > Mycolicibacterium)
Derived from the reference map by orthology, which does not show that the pathway is active here.
Class: Metabolism > Metabolism of other amino acids

Reactions:
  2,5-Dioxopentanoate => 2-Oxoglutarate. 2,5-Dioxopentanoate + NADP+ + H2O <=> 2-Oxoglutarate + NADPH + H+ (R00264, EC 1.2.1.26). Catalysed by 2,5-dioxopentanoate dehydrogenase: D174_25170.
  D-Arginine => D-Ornithine. D-Arginine + H2O <=> D-Ornithine + Urea (R02458, EC 3.5.3.10). Catalysed by guanidinobutyrase / D-arginase: D174_05780.
  L-Alanine <=> D-Alanine (R00401, EC 5.1.1.1). Catalysed by alanine racemase: D174_07395.
  D-Alanine => D-Alanyl-D-alanine. ATP + 2 D-Alanine <=> ADP + Orthophosphate + D-Alanyl-D-alanine (R01150, EC 6.3.2.4). Catalysed by D-alanine-D-alanine ligase: D174_10740.
  D-Glutamine => D-Glutamate. D-Glutamine + H2O <=> D-Glutamate + Ammonia (R01579, EC 3.5.1.2). Catalysed by glutaminase: D174_20115; phosphoribosylformylglycinamidine synthase subunit PurQ / glutaminase: D174_23705.
  D-Phenylalanine => Phenylpyruvate. D-Phenylalanine + H2O + Quinone <=> Phenylpyruvate + Ammonia + Hydroquinone (R01374, EC 1.4.5.1). Catalysed by D-amino-acid dehydrogenase: D174_18590.
  LL-2,6-Diaminoheptanedioate <=> meso-2,6-Diaminoheptanedioate (R02735, EC 5.1.1.7). Catalysed by diaminopimelate epimerase: D174_11910.
  meso-2,6-Diaminoheptanedioate => L-Lysine. meso-2,6-Diaminoheptanedioate <=> L-Lysine + CO2 (R00451, EC 4.1.1.20). Catalysed by diaminopimelate decarboxylase: D174_02515, D174_20275.
